Alcanivorax-pacificus (paromita98/RECONSTRUCTION-OF-GENOME-SCALE-METABOLIC-MODEL): adenine salvage
Organism: Isoalcanivorax pacificus
7 reactions.

1. AMP:diphosphate phospho-D-ribosyltransferase (rxn00139_c0), EC 2.4.2.8
   PRPP + Adenine => PPi + H+ + AMP  (cytosol)
   KEGG R00190; MetaNetX MNXR95482

2. IMP:diphosphate phospho-D-ribosyltransferase (rxn00836_c0), EC 2.4.2.8
   PRPP + HYXN => PPi + H+ + IMP  (cytosol)
   KEGG R01132; MetaNetX MNXR100752

3. GMP:diphosphate 5-phospho-alpha-D-ribosyltransferase (rxn00915_c0), EC 2.4.2.8
   PRPP + Guanine => PPi + H+ + GMP  (cytosol)
   KEGG R01229; MetaNetX MNXR100409

4. XMP:pyrophosphate phosphoribosyltransferase (rxn01544_c0), EC 2.4.2.8
   PRPP + XAN => PPi + H+ + XMP  (cytosol)
   KEGG R02142; MetaNetX MNXR105243

5. 6-thioinosine 5'-monophosphate:diphosphate phospho-D-ribosyltransferase (rxn11765_c0), EC 2.4.2.8
   PRPP + Mercaptopurine <=> PPi + 6-Thioinosine 5'-monophosphate  (cytosol)
   KEGG R08237; MetaNetX MNXR95099

6. 6-methylthiopurine 5'-monophosphate ribonucleotide:diphosphate phospho-D-ribosyltransferase (rxn11766_c0), EC 2.4.2.8
   PRPP + 6-Methylmercaptopurine => PPi + 6-Methylthioinosine-5'-monophosphate  (cytosol)
   KEGG R08238; MetaNetX MNXR111796

7. 6-thioguanosine monophosphate:diphosphate phospho-D-ribosyltransferase (rxn11773_c0), EC 2.4.2.8
   PRPP + Thioguanine <=> PPi + 6-Thioguanosine monophosphate  (cytosol)
   KEGG R08245; MetaNetX MNXR104799